AGORA2 Salmonella enterica subsp enterica serovar Hadar str 2012K 0272: genome-scale metabolic model of Salmonella enterica subsp enterica serovar Hadar str 2012K 0272 (version 2.01)
AGORA2 reconstructs the metabolism of human-associated microbes: drafts from KBase/ModelSEED refined with the DEMETER pipeline (Heinken et al. 2023, PMID 36658342).

The model has 2376 reactions, 2156 metabolites and 1434 genes. Metabolites by compartment: cytosol 1732, extracellular space 212, periplasm 212.

Subsystems (reactions, genes):
- Transport, periplasmatic: 442, 0
- Exchange/demand reaction: 230, 110
- Glycerophospholipid metabolism: 201, 64
- Fatty acid synthesis: 131, 11
- Nucleotide interconversion: 84, 70
- Xenobiotics metabolism: 49, 43
- Arginine and proline metabolism: 46, 71
- Cell wall biosynthesis: 38, 40
- Glycolysis/gluconeogenesis: 37, 61
- Valine, leucine, and isoleucine metabolism: 36, 41
- Vitamin B12 metabolism: 36, 30
- Pyruvate metabolism: 33, 64
- Pentose phosphate pathway: 32, 51
- Reactions with no subsystem: 32, 21
- Pentose and glucuronate interconversions: 31, 54
- Lipopolysaccharide biosynthesis: 30, 32
- Methionine and cysteine metabolism: 29, 38
- Fructose and mannose metabolism: 29, 59
- Folate metabolism: 28, 31
- Ubiquinone and other terpenoid-quinone biosynthesis: 24, 19
- Starch and sucrose metabolism: 24, 26
- Citric acid cycle: 23, 36
- Flavonoid, isoflavonoid, and polyphenol metabolism: 23, 22
- Pyrimidine synthesis: 23, 21
- Tyrosine metabolism: 22, 32
- Lysine metabolism: 22, 26
- Glycine, serine, alanine, and threonine metabolism: 21, 38
- Fatty acid oxidation: 21, 19
- Phenylalanine metabolism: 20, 31
- Biotin metabolism: 19, 13
- Terpenoid backbone biosynthesis: 19, 18
- Miscellaneous: 18, 31
- Aminosugar metabolism: 18, 31
- Peptide metabolism: 18, 8
- NAD metabolism: 18, 28
- Histidine metabolism: 18, 24
- Inositol phosphate metabolism: 17, 21
- Purine catabolism: 17, 23
- Propanoate metabolism: 16, 34
- Pyrimidine catabolism: 16, 21
- Tryptophan metabolism: 16, 28
- Vitamin B2 metabolism: 15, 17
- Vitamin B6 metabolism: 14, 20
- Thiamine metabolism: 14, 22
- CoA synthesis: 13, 12
- Glyoxylate and dicarboxylate metabolism: 13, 34
- Glutathione metabolism: 13, 23
- Purine synthesis: 13, 14
- Butanoate metabolism: 12, 13
- Glutamate metabolism: 12, 19
- Sulfur metabolism: 12, 20
- Galactose metabolism: 12, 18
- Drug metabolism: 11, 2
- Alanine and aspartate metabolism: 11, 18
- Beta-alanine metabolism: 9, 17
- Ascorbate and aldarate metabolism: 9, 16
- Aminobenzoate degradation: 9, 10
- Heme synthesis: 9, 11
- Urea cycle: 8, 21
- Others: 8, 11
- N-glycan degradation: 7, 8
- Plant polysaccharide degradation: 6, 4
- Sphingolipid metabolism: 6, 7
- Nucleotide sugar metabolism: 6, 15
- Unassigned: 6, 15
- Methane metabolism: 5, 5
- Cholesterol metabolism: 5, 6
- O-glycan degradation: 5, 4
- Naphthalene degradation: 5, 3
- Nucleotide salvage pathway: 4, 6
- Phenylpropanoid biosynthesis: 4, 2
- Steroid metabolism: 4, 6
- Squalene and cholesterol synthesis: 4, 7
- Geraniol degradation: 4, 9
- Nitrogen metabolism: 4, 4
- Vitamin A metabolism: 4, 9
- Zeatin biosynthesis: 3, 3
- Fluorobenzoate degradation: 3, 1
- Tetrahydrobiopterin metabolism: 3, 2
- Primary amine metabolism: 3, 3
- Bile acid metabolism: 3, 2
- Fatty acid biosynthesis: 3, 2
- Taurine and hypotaurine metabolism: 3, 8
- Selenoamino acid metabolism: 3, 6
- ROS detoxification: 3, 10
- Polycyclic aromatic hydrocarbon degradation: 2, 1
- Chlorocyclohexane and chlorobenzene degradation: 2, 1
- Toluene degradation: 2, 3
- Atrazine degradation: 2, 2
- Benzoate degradation: 2, 2
- Oxidative phosphorylation: 2, 4
- Biosynthesis of siderophore group nonribosomal peptides: 2, 4
- Nicotine degradation: 2, 2
- tRNA Charging: 2, 3
- Xylene degradation: 2, 1
- Histone phosphorylation: 2, 5
- Limonene and pinene degradation: 2, 3
- CoA catabolism: 2, 3
- Carbon fixation pathways in prokaryotes: 1, 4
- alpha-Linolenic acid metabolism: 1, 1
- Glycine, serine and threonine metabolism: 1, 1
- Phosphonate and phosphinate metabolism: 1, 1
- Ether lipid metabolism: 1, 1
- Transport, extracellular: 1, 0
- C5-branched dibasic acid metabolism: 1, 2
- Inorganic ion metabolism: 1, 1
- Arachidonic acid metabolism: 1, 2
- Alkaloid synthesis: 1, 1
- Chloroalkane and chloroalkene degradation: 1, 1
- D-Arginine and D-ornithine metabolism: 1, 2
- Oxalate metabolism: 1, 2
- Cyanoamino acid metabolism: 1, 2
- Aminophosphonate metabolism: 1, 2
- Lipoate metabolism: 1, 2
- Phosphatidylinositol phosphate metabolism: 1, 1
- Carbon fixation in photosynthetic organisms: 1, 1
- Isoquinoline alkaloid biosynthesis: 1, 1
- Bile acid synthesis: 1, 6